# Cardiolipin Biosynthesis CL(16:0/16:0/18:1(9Z)/18:1(11Z)) (SMP0080891, PW081907)

Organism: Arabidopsis thaliana
Category: Metabolic

## Steps
1. NADH + Dihydroxyacetone phosphate + Hydrogen Ion => NAD + Glycerol 3-phosphate; catalysed by Glycerol-3-phosphate dehydrogenase [NAD(+)], chloroplastic (DHAPRD)
2. Palmityl-CoA + Glycerol 3-phosphate => Coenzyme A + LPA(16:0/0:0); catalysed by glycerol-3-phosphate acyltransferase 1 (GPAT1)
3. Palmityl-CoA + LPA(16:0/0:0) => Coenzyme A + PA(16:0/16:0); catalysed by 1-acyl-sn-glycerol-3-phosphate acyltransferase 3 (LPAT3)
4. Transport: PA(16:0/16:0) [Mitochondrial Outer Membrane] => PA(16:0/16:0) [Mitochondrial Inner Membrane]
5. Cytidine triphosphate + PA(16:0/16:0) => Pyrophosphate + CDP-DG(16:0/16:0); catalysed by Phosphatidate cytidylyltransferase 1 (CDS1); EC 2.7.7.41
6. Glycerol 3-phosphate + CDP-DG(16:0/16:0) => Cytidine monophosphate + PGP(16:0/16:0); catalysed by CDP-diacylglycerol--glycerol-3-phosphate 3-phosphatidyltransferase 1, chloroplastic (PGP1); EC 2.7.8.5
7. Water + PGP(16:0/16:0) => PG(16:0/16:0) + Phosphate; catalysed by Putative dual specificity protein phosphatase DSP8 (AT2G35680)
8. CDP-DG(18:1(9Z)/18:1(11Z)) + PG(16:0/16:0) => Cytidine monophosphate + CL(16:0/16:0/18:1(9Z)/18:1(11Z)); catalysed by Cardiolipin synthase (CMP-forming), mitochondrial (CLS)

## Linked pathways
Glycolysis via Dihydroxyacetone phosphate

## Proteins
Cardiolipin synthase (CMP-forming), mitochondrial (CLS, Q93YW7); Phosphatidate cytidylyltransferase 1 (CDS1, O04928); 1-acyl-sn-glycerol-3-phosphate acyltransferase 3 (LPAT3, Q9SYC8); Putative dual specificity protein phosphatase DSP8 (AT2G35680, Q9ZQP1); glycerol-3-phosphate acyltransferase 1 (GPAT1, Q9SHJ5); CDP-diacylglycerol--glycerol-3-phosphate 3-phosphatidyltransferase 1, chloroplastic (PGP1, O80952); Glycerol-3-phosphate dehydrogenase [NAD(+)] 1, chloroplastic (DHAPRD, Q9SCX9)

## Metabolites
CDP-DG(16:0/16:0); CDP-DG(18:1(9Z)/18:1(11Z)); CL(16:0/16:0/18:1(9Z)/18:1(11Z)); Coenzyme A; Cytidine monophosphate; Cytidine triphosphate; Dihydroxyacetone phosphate; Glycerol 3-phosphate; Hydrogen Ion; LPA(16:0/0:0); NAD; NADH; PA(16:0/16:0); PG(16:0/16:0); PGP(16:0/16:0); Palmityl-CoA; Phosphate; Pyrophosphate; Water

## Summary
Cardiolipin (CL) is an important component of the inner mitochondrial membrane, and it is essential for the optimal function of numerous enzymes that are involved in mitochondrial energy metabolism (Wikipedia). Cardiolipin biosynthesis occurs mainly in the mitochondria. All membrane-localized enzymes are coloured dark green in the image. First, dihydroxyacetone phosphate (or glycerone phosphate) from glycolysis is used by the chloroplastic enzyme glycerol-3-phosphate dehydrogenase [NAD(+)] to synthesize sn-glycerol 3-phosphate. Second, the mitochondrial enzyme glycerol-3-phosphate acyltransferase esterifies an acyl-group to the sn-1 position of sn-glycerol 3-phosphate to form 1-acyl-sn-glycerol 3-phosphate (lysophosphatidic acid or LPA). Third, the enzyme 1-acyl-sn-glycerol-3-phosphate acyltransferase converts LPA into phosphatidic acid (PA or 1,2-diacyl-sn-glycerol 3-phosphate) by esterifying an acyl-group to the sn-2 position of the glycerol backbone. PA is then transferred to the inner mitochondrial membrane to continue cardiolipin synthesis. Fourth, magnesium-dependent phosphatidate cytidylyltransferase catalyzes the conversion of PA into CDP-diacylglycerol. Fifth, CDP-diacylglycerol--glycerol-3-phosphate 3-phosphatidyltransferase synthesizes phosphatidylglycerophosphate (PGP). Sixth, phosphatidylglycerophosphatase and protein-tyrosine phosphatase dephosphorylates PGP to form phosphatidylglycerol (PG). Last, cardiolipin synthase catalyzes the synthesis of cardiolipin by transferring a phosphatidyl group from a second CDP-diacylglycerol to PG. It requires a divalent metal cation cofactor.